Pathway: Phenylalanine metabolism - Lacticaseibacillus paracasei LC2W
KEGG pathway lce00360
Organism: Lacticaseibacillus paracasei LC2W (Prokaryotes > Bacteria > Bacilli > Lacticaseibacillus)
Projected from a reference pathway through KEGG orthologs, so not all of it need apply to this organism.
Class: Metabolism > Amino acid metabolism

Reactions:
  Phenylpyruvate <=> L-Phenylalanine. L-Phenylalanine + 2-Oxoglutarate <=> Phenylpyruvate + L-Glutamate (R00694, EC 2.6.1.9). Catalysed by histidinol-phosphate aminotransferase: LC2W_1596, LC2W_1606.
  2-Phenylacetamide => Phenylacetic acid. 2-Phenylacetamide + H2O <=> Phenylacetic acid + Ammonia (R02540, EC 3.5.1.4). Catalysed by amidase: LC2W_2445.
